Peptide metabolism in Acinetobacter baumannii AB 2009 04 01 7
Subsystem of AGORA2 Acinetobacter baumannii AB 2009 04 01 7, a genome-scale metabolic model of Acinetobacter baumannii AB 2009 04 01 7, version 2.01. It holds 18 reactions and 5 genes.

- L-alanyl-L-aspartate + H2O <-> L-alanine + L-aspartate in the cytosol. Hydrolysis of L-alanyl-L-aspartate (EC 3.4.11.23), encoded by (B759_RS0106945 or B759_RS0109085) or B759_RS0103020 or B759_RS0114210 or B759_RS0105190. MetaNetX MNXR63966.
- L-alanyl-L-glutamine + H2O <-> L-alanine + L-glutamine in the cytosol. Hydrolysis of L-alanyl-L-glutamine (EC 3.4.11.23), encoded by (B759_RS0106945 or B759_RS0109085) or B759_RS0103020 or B759_RS0114210 or B759_RS0105190. MetaNetX MNXR63967.
- L-alanyl-L-glutamate + H2O <-> L-alanine + L-glutamate in the cytosol. Hydrolysis of L-alanyl-L-glutamate (EC 3.4.11.23), encoded by (B759_RS0109085 or B759_RS0106945) or B759_RS0103020 or B759_RS0114210 or B759_RS0105190. MetaNetX MNXR46338.
- L-alanylglycine + H2O <-> L-alanine + Glycine in the cytosol. Hydrolysis of L-alanylglycine (EC 3.4.11.23), encoded by (B759_RS0109085 or B759_RS0106945) or B759_RS0103020 or B759_RS0114210 or B759_RS0105190. MetaNetX MNXR63968.
- L-alanyl-L-histidine + H2O <-> L-alanine + L-histidine in the cytosol. Hydrolysis of L-alanyl-L-histidine (EC 3.4.11.23), encoded by (B759_RS0106945 or B759_RS0109085) or B759_RS0103020 or B759_RS0114210 or B759_RS0105190. MetaNetX MNXR63969.
- L-alanyl-L-leucine + H2O <-> L-alanine + L-leucine in the cytosol. Hydrolysis of L-alanyl-L-leucine (EC 3.4.11.23), encoded by (B759_RS0106945 or B759_RS0109085) or B759_RS0103020 or B759_RS0114210 or B759_RS0105190. MetaNetX MNXR14387.
- L-alanyl-L-threonine + H2O <-> L-alanine + L-threonine in the cytosol. Hydrolysis of L-alanyl-L-threonine (EC 3.4.11.23), encoded by (B759_RS0106945 or B759_RS0109085) or B759_RS0103020 or B759_RS0114210 or B759_RS0105190. MetaNetX MNXR80879.
- H2O + L-methionyl-L-alanine <-> L-alanine + L-methionine in the cytosol. Hydrolysis of L-methionyl-L-alanine (EC 3.4.11.23), encoded by (B759_RS0106945 or B759_RS0109085) or B759_RS0103020 or B759_RS0114210 or B759_RS0105190. MetaNetX MNXR80876.
- Glycyl-L-methionine + H2O <-> Glycine + L-methionine in the cytosol. Hydrolysis of Glycyl-L-methionine (EC 3.4.11.23), encoded by (B759_RS0109085 or B759_RS0106945) or B759_RS0103020 or B759_RS0114210 or B759_RS0105190. MetaNetX MNXR63965.
- Glycyl-L-asparagine + H2O <-> L-asparagine + Glycine in the cytosol. Hydrolysis of Glycyl-L-asparagine (EC 3.4.11.23), encoded by (B759_RS0106945 or B759_RS0109085) or B759_RS0103020 or B759_RS0114210 or B759_RS0105190. MetaNetX MNXR63971.
- Glycyl-L-aspartate + H2O <-> L-aspartate + Glycine in the cytosol. Hydrolysis of Glycyl-L-aspartate (EC 3.4.11.23), encoded by (B759_RS0106945 or B759_RS0109085) or B759_RS0103020 or B759_RS0114210 or B759_RS0105190. MetaNetX MNXR63975.
- Glycyl-L-glutamine + H2O <-> L-glutamine + Glycine in the cytosol. Hydrolysis of Glycyl-L-glutamine (EC 3.4.11.23), encoded by (B759_RS0106945 or B759_RS0109085) or B759_RS0103020 or B759_RS0114210 or B759_RS0105190. MetaNetX MNXR63972.
- Glycyl-L-glutamate + H2O <-> L-glutamate + Glycine in the cytosol. Hydrolysis of Glycyl-L-glutamate (EC 3.4.11.23), encoded by (B759_RS0106945 or B759_RS0109085) or B759_RS0103020 or B759_RS0114210 or B759_RS0105190. MetaNetX MNXR63973.
- Glycylleucine + H2O <-> Glycine + L-leucine in the cytosol. Hydrolysis of Glycylleucine (EC 3.4.11.2), encoded by (B759_RS0109085 or B759_RS0106945) or B759_RS0103020 or B759_RS0114210 or B759_RS0105190. MetaNetX MNXR100349.
- Glycylphenylalanine + H2O <-> Glycine + L-phenylalanine in the cytosol. Hydrolysis of Glycylphenylalanine (EC 3.4.11.2), encoded by (B759_RS0109085 or B759_RS0106945) or B759_RS0103020 or B759_RS0114210 or B759_RS0105190. MetaNetX MNXR100357.
- Glycylproline + H2O <-> Glycine + L-proline in the cytosol. Hydrolysis of Prolylglycine (EC 3.4.13.18), encoded by (B759_RS0106945 or B759_RS0109085) or B759_RS0103020 or B759_RS0114210 or B759_RS0105190. MetaNetX MNXR100360.
- Glycyl-L-tyrosine + H2O <-> Glycine + L-tyrosine in the cytosol. Hydrolysis of Glycyl-L-tyrosine (EC 3.4.11.23), encoded by (B759_RS0106945 or B759_RS0109085) or B759_RS0103020 or B759_RS0114210 or B759_RS0105190. MetaNetX MNXR29607.
- Gly-Cys + H2O -> L-cysteine + Glycine in the cytosol. Gly-Cys aminopeptidase, encoded by (B759_RS0109085 or B759_RS0106945) or B759_RS0103020 or B759_RS0114210 or B759_RS0105190. MetaNetX MNXR29604.

Genes: B759_RS0106945, B759_RS0109085, B759_RS0103020, B759_RS0114210, B759_RS0105190